# De Novo Triacylglycerol Biosynthesis TG(18:1(11Z)/20:3(5Z,8Z,11Z)/20:3(8Z,11Z,14Z)) (SMP0075022, PW076038)

Organism: Bos taurus
Category: Metabolite Pathway / Metabolic
Propagated by homology from SMP0033088

## Description
A triglyceride (TG, triacylglycerol, TAG, or triacylglyceride) is an ester derived from glycerol and three fatty acids. Triglycerides are the main constituents of body fat in humans and other animals, as well as vegetable fat. They are also present in the blood to enable the bidirectional transference of adipose fat and blood glucose from the liver, and are a major component of human skin oils (Wikipedia). De novo biosynthesis of triglycerides is also known as the phosphatidic acid pathway, and it is mainly associated with the liver and adipose tissue. All membrane-localized enzymes are coloured dark green in the image. First, dihydroxyacetone phosphate (or glycerone phosphate) from glycolysis is used by the cytosolic enzyme glycerol-3-phosphate dehydrogenase [NAD(+)] to synthesize sn-glycerol 3-phosphate. Second, the mitochondrial outer membrane enzyme glycerol-3-phosphate acyltransferase esterifies an acyl-group to the sn-1 position of sn-glycerol 3-phosphate to form 1-acyl-sn-glycerol 3-phosphate (lysophosphatidic acid or LPA). The next three steps are localized to the endoplasmic reticulum membrane. The enzyme 1-acyl-sn-glycerol-3-phosphate acyltransferase converts LPA into phosphatidic acid (1,2-diacyl-sn-glycerol 3-phosphate) by esterifying an acyl-group to the sn-2 position of the glycerol backbone. Next, magnesium-dependent phosphatidate phosphatase catalyzes the conversion of phosphatidic acid into diacylglycerol. Last, the enzyme diacylglycerol O-acyltransferase synthesizes triacylglycerol from diacylglycerol and a fatty acyl-CoA.

## Steps
1. NADH + Dihydroxyacetone phosphate + Hydrogen Ion => NAD + Glycerol 3-phosphate; catalyst: Glycerol-3-phosphate dehydrogenase [NAD(+)], cytoplasmic (GPD1)
2. Glycerol 3-phosphate + cis-Vaccenoyl-CoA => Coenzyme A + LPA(18:1(11Z)/0:0); catalyst: Dihydroxyacetone phosphate acyltransferase (GNPAT)
3. Transport: LPA(18:1(11Z)/0:0) [Mitochondrial Outer Membrane] => LPA(18:1(11Z)/0:0) [Endoplasmic Reticulum Membrane]
4. Meadoyl-CoA + LPA(18:1(11Z)/0:0) => Coenzyme A + PA(18:1(11Z)/20:3(5Z,8Z,11Z)); catalyst: 1-acyl-sn-glycerol-3-phosphate acyltransferase alpha (AGPAT1)
5. Water + PA(18:1(11Z)/20:3(5Z,8Z,11Z)) => DG(18:1(11Z)/20:3(5Z,8Z,11Z)/0:0) + Phosphate; catalyst: Lipin 1 (LPIN1)
6. Dihomo-gamma-Linolenoyl-CoA + DG(18:1(11Z)/20:3(5Z,8Z,11Z)/0:0) => Coenzyme A + TG(18:1(11Z)/20:3(5Z,8Z,11Z)/20:3(8Z,11Z,14Z)); catalyst: Diacylglycerol O-acyltransferase 1 (DGAT1)

## Linked pathways
Glycolysis via Dihydroxyacetone phosphate

## Proteins
Glycerol-3-phosphate dehydrogenase [NAD(+)], cytoplasmic (GPD1, Q5EA88); Dihydroxyacetone phosphate acyltransferase (GNPAT, A4IF87); Lipin 1 (LPIN1, E1BPE8); Diacylglycerol O-acyltransferase 1 (DGAT1, Q8MK44); 1-acyl-sn-glycerol-3-phosphate acyltransferase alpha (AGPAT1, Q95JH2)

## Metabolites
Coenzyme A; DG(18:1(11Z)/20:3(5Z,8Z,11Z)/0:0); Dihomo-gamma-Linolenoyl-CoA; Dihydroxyacetone phosphate; Glycerol 3-phosphate; Hydrogen Ion; LPA(18:1(11Z)/0:0); Meadoyl-CoA; NAD; NADH; PA(18:1(11Z)/20:3(5Z,8Z,11Z)); Phosphate; TG(18:1(11Z)/20:3(5Z,8Z,11Z)/20:3(8Z,11Z,14Z)); Water; cis-Vaccenoyl-CoA

## References
PMID 8944226, PMID 16305752, PMID 11860120, PMID 19393038, PMID 11827942, PMID 12077321